# Cardiolipin Biosynthesis CL(18:1(9Z)/14:0/20:4(5Z,8Z,11Z,14Z)/14:0) (SMP0651850)

Organism: Rattus norvegicus
Category: Metabolite Pathway / Metabolic
Propagated by homology from SMP0213969

## Summary
Cardiolipin (CL) is an important component of the inner mitochondrial membrane where it constitutes about 20% of the total lipid composition. It is essential for the optimal function of numerous enzymes that are involved in mitochondrial energy metabolism (Wikipedia). Cardiolipin biosynthesis occurs mainly in the mitochondria, but there also exists an alternative synthesis route for CDP-diacylglycerol that takes place in the endoplasmic reticulum. This second route may supplement this pathway. All membrane-localized enzymes are coloured dark green in the image. First, dihydroxyacetone phosphate (or glycerone phosphate) from glycolysis is used by the cytosolic enzyme glycerol-3-phosphate dehydrogenase [NAD(+)] to synthesize sn-glycerol 3-phosphate. Second, the mitochondrial outer membrane enzyme glycerol-3-phosphate acyltransferase esterifies an acyl-group to the sn-1 position of sn-glycerol 3-phosphate to form 1-acyl-sn-glycerol 3-phosphate (lysophosphatidic acid or LPA). Third, the enzyme 1-acyl-sn-glycerol-3-phosphate acyltransferase converts LPA into phosphatidic acid (PA or 1,2-diacyl-sn-glycerol 3-phosphate) by esterifying an acyl-group to the sn-2 position of the glycerol backbone. PA is then transferred to the inner mitochondrial membrane to continue cardiolipin synthesis. Fourth, magnesium-dependent phosphatidate cytidylyltransferase catalyzes the conversion of PA into CDP-diacylglycerol. Fifth, CDP-diacylglycerol--glycerol-3-phosphate 3-phosphatidyltransferase synthesizes phosphatidylglycerophosphate (PGP). Sixth, phosphatidylglycerophosphatase and protein-tyrosine phosphatase dephosphorylates PGP to form phosphatidylglycerol (PG). Last, cardiolipin synthase catalyzes the synthesis of cardiolipin by transferring a phosphatidyl group from a second CDP-diacylglycerol to PG. It requires a divalent metal cation cofactor.

## References
PMID 15057822, PMID 22673903, PMID 15489334, PMID 15632090